Fermentations: Lactate|Lactate utilization|Respiratory dehydrogenases 1|Fermentations: Mixed acid in an organism or community that the file does not name
Subsystem of AAA028G02Balanced (celawson87/reverseEcology), a genome-scale metabolic model of an organism or community that the file does not name. It holds 4 reactions and 1 gene.

reaction | equation | compartment | EC | gene rule | PMID
rxn00499: (S)-Lactate:NAD+ oxidoreductase | NAD + L-Lactate <-> H+ + NADH + Pyruvate | cytoplasm | 1.1.1.27 | AAA028G02_AnnotatedGenome.CDS.1423 | -
rxn00145: (S)-Lactate:ferricytochrome-c 2-oxidoreductase | 2 Cytochrome c3+ + L-Lactate <-> 2 H+ + Pyruvate + 2 Cytochrome c2+ | cytoplasm | 1.1.2.3 | AAA028G02_AnnotatedGenome.CDS.1423 | -
rxn08792: L-Lactate dehydrogenase (ubiquinone) | Ubiquinone-8 + L-Lactate -> Pyruvate + Ubiquinol-8 | cytoplasm | 1.1.2.3 | AAA028G02_AnnotatedGenome.CDS.1423 | -
rxn08793: L-Lactate dehydrogenase (menaquinone) | Menaquinone 8 + L-Lactate -> Menaquinol 8 + Pyruvate | cytoplasm | 1.1.2.3 | AAA028G02_AnnotatedGenome.CDS.1423 | -